Pathway: Selenocompound metabolism - Pseudarthrobacter sp. Fe7
KEGG pathway psfe00450
Organism: Pseudarthrobacter sp. Fe7 (Prokaryotes > Bacteria > Actinomycetota > Pseudarthrobacter)
The steps and any description are KEGG's general ones. This genome's genes are matched to them by orthology.
Only part of this genome's gene assignments is listed here.
Class: Metabolism > Metabolism of other amino acids

## Reactions
* Hydrogen selenide => Selenophosphoric acid. ATP + Hydrogen selenide + H2O <=> AMP + Selenophosphoric acid + Orthophosphate (R03595, EC 2.7.9.3). Catalysed by selenide, water dikinase: selD (NG819_14335).
* Selenate => Adenylyl selenate. ATP + Selenate <=> Diphosphate + Adenylyl selenate (R04929, EC 2.7.7.4). Catalysed by sulfate adenylyltransferase subunit 2: cysD (NG819_08645).
* L-Selenomethionine => Selenomethionyl-tRNA(Met). ATP + L-Selenomethionine + tRNA(Met) <=> AMP + Diphosphate + Selenomethionyl-tRNA(Met) (R04773, EC 6.1.1.10). Catalysed by methionyl-tRNA synthetase: metG (NG819_11640).
* Selenite => Hydrogen selenide. Hydrogen selenide + 3 NADP+ + 3 H2O <=> Selenite + 3 NADPH + 5 H+ (R03596, EC 1.8.1.9). Catalysed by thioredoxin reductase (NADPH): trxB (NG819_03495), trxB (NG819_08395).
* Methylselenic acid => Methaneselenol. 2 NADPH + 2 H+ + Methylselenic acid <=> 2 NADP+ + 2 H2O + Methaneselenol (R09372, EC 1.8.1.9). Catalysed by thioredoxin reductase (NADPH): trxB.
